# Metabolic pathways - Mycobacterium intracellulare subsp. yongonense (part 7 of 9)
KEGG pathway myo01100
Organism: Mycobacterium intracellulare subsp. yongonense (Prokaryotes > Bacteria > Actinomycetota > Mycobacterium)
Derived from the reference map by orthology, which does not show that the pathway is active here.

[Further reactions]
- D-Glutamate <=> D-Glutamine. D-Glutamine + H2O <=> D-Glutamate + Ammonia (R01579, EC 3.5.1.2). Catalysed by phosphoribosylformylglycinamidine synthase subunit PurQ / glutaminase: OEM_06370.
- Lanosterol <=> 4,4-Dimethyl-5alpha-cholesta-8,14,24-trien-3beta-ol. Lanosterol + 6 Reduced ferredoxin + 6 H+ + 3 Oxygen <=> 4,4-Dimethyl-5alpha-cholesta-8,14,24-trien-3beta-ol + Formate + 6 Oxidized ferredoxin + 4 H2O (R12323, EC 1.14.15.36). Catalysed by sterol 14alpha-demethylase: OEM_06100.
- Succinate semialdehyde <=> 2,4-Dihydroxyhept-2-enedioate. Succinate semialdehyde + Pyruvate <=> 2,4-Dihydroxyhept-2-enedioate (R01647, EC 4.1.2.52). Catalysed by 4-hydroxy-2-oxoheptanedioate aldolase: OEM_17240, OEM_49610.
- 2-Hydroxy-2,4-pentadienoate <=> 2-Hydroxy-6-oxonona-2,4-diene-1,9-dioate. 2-Hydroxy-2,4-pentadienoate + Succinate <=> 2-Hydroxy-6-oxonona-2,4-diene-1,9-dioate + H2O (R02603, EC 3.7.1.14). Catalysed by 2-hydroxy-6-oxonona-2,4-dienedioate hydrolase: OEM_07410, OEM_08020.
- 2-Hydroxy-2,4-pentadienoate <=> 2-Hydroxy-6-oxoocta-2,4,7-trienoate. 2-Hydroxy-6-oxoocta-2,4,7-trienoate + H2O <=> 2-Hydroxy-2,4-pentadienoate + Acrylic acid (R05362, EC 3.7.1.9). Catalysed by 2-hydroxymuconate-semialdehyde hydrolase: OEM_07480.
- 2-Methylpropanoyl-CoA <=> 2-Methylprop-2-enoyl-CoA. 2-Methylpropanoyl-CoA + Acceptor <=> 2-Methylprop-2-enoyl-CoA + Reduced acceptor (R02661, EC 1.3.8.5, 1.3.8.7). Catalysed by acyl-CoA dehydrogenase: OEM_00320, OEM_02800, OEM_07800, OEM_09780, OEM_27160, OEM_38340, OEM_39250, OEM_39330, OEM_47150, OEM_48690, OEM_49880; short-chain 2-methylacyl-CoA dehydrogenase: OEM_15430.
- 2-Methylprop-2-enoyl-CoA <=> (S)-3-Hydroxyisobutyryl-CoA. 2-Methylprop-2-enoyl-CoA + H2O <=> (S)-3-Hydroxyisobutyryl-CoA (R04224, EC 4.2.1.17). Catalysed by enoyl-CoA hydratase: OEM_11110, OEM_15490, OEM_30780, OEM_37940; 3-hydroxyacyl-CoA dehydrogenase / enoyl-CoA hydratase / 3-hydroxybutyryl-CoA epimerase: OEM_08600.
- (S)-3-Hydroxyisobutyrate <=> (S)-Methylmalonate semialdehyde. (S)-3-Hydroxyisobutyrate + NAD+ <=> (S)-Methylmalonate semialdehyde + NADH + H+ (R05066, EC 1.1.1.31). Catalysed by 3-hydroxyisobutyrate dehydrogenase: OEM_07900, OEM_43330.
- (S)-Methylmalonate semialdehyde <=> Propanoyl-CoA. (S)-Methylmalonate semialdehyde + CoA + NAD+ <=> Propanoyl-CoA + CO2 + NADH + H+ (R00935, EC 1.2.1.27). Catalysed by malonate-semialdehyde dehydrogenase (acetylating) / methylmalonate-semialdehyde dehydrogenase: OEM_43310.
- (S)-Methylmalonate semialdehyde <=> Methylmalonate. (S)-Methylmalonate semialdehyde + NAD+ + H2O <=> Methylmalonate + NADH + H+ (R03869, EC 1.2.1.3). Catalysed by aldehyde dehydrogenase (NAD+): OEM_06140, OEM_08170, OEM_11970, OEM_12640, OEM_15090, OEM_16600, OEM_16940, OEM_27130, OEM_34260, OEM_48810, OEM_49910, OEM_50510.
- (S)-Methylmalonate semialdehyde <=> L-3-Aminoisobutanoate. L-3-Aminoisobutanoate + 2-Oxoglutarate <=> (S)-Methylmalonate semialdehyde + L-Glutamate (R04188, EC 2.6.1.22). Catalysed by 4-aminobutyrate aminotransferase / (S)-3-amino-2-methylpropionate transaminase / 5-aminovalerate transaminase: OEM_33190.
- 2-Methylpropanoyl-CoA <=> [Dihydrolipoyllysine-residue (2-methylpropanoyl)transferase] S-(2-methylpropanoyl)dihydrolipoyllysine. 2-Methylpropanoyl-CoA + Enzyme N6-(dihydrolipoyl)lysine <=> CoA + [Dihydrolipoyllysine-residue (2-methylpropanoyl)transferase] S-(2-methylpropanoyl)dihydrolipoyllysine (R02662, EC 2.3.1.168). Catalysed by 2-oxoisovalerate dehydrogenase E2 component (dihydrolipoyl transacylase): OEM_15480.
- D-Phenylalanine <=> Phenylpyruvate. D-Phenylalanine + H2O + Quinone <=> Phenylpyruvate + Ammonia + Hydroquinone (R01374, EC 1.4.5.1). Catalysed by D-amino-acid dehydrogenase: OEM_17550.
- 2-Phenylacetamide <=> Phenylacetic acid. 2-Phenylacetamide + H2O <=> Phenylacetic acid + Ammonia (R02540, EC 3.5.1.4). Catalysed by amidase: OEM_05920, OEM_13250, OEM_17990, OEM_36380.
- Phenylacetic acid <=> Phenylacetaldehyde. Phenylacetaldehyde + NAD+ + H2O <=> Phenylacetic acid + NADH + H+ (R02536, EC 1.2.1.39). Catalysed by phenylacetaldehyde dehydrogenase: OEM_18460, OEM_24380.
- L-Phenylalanine <=> 2-Phenylacetamide. L-Phenylalanine + Oxygen <=> 2-Phenylacetamide + CO2 (R00698, EC 1.11.1.21). Catalysed by catalase-peroxidase: OEM_24240.
- 4-Hydroxyphenylacetaldehyde <=> 4-Hydroxyphenylacetate. 4-Hydroxyphenylacetaldehyde + NAD+ + H2O <=> 4-Hydroxyphenylacetate + NADH + H+ (R02695, EC 1.2.1.39). Catalysed by phenylacetaldehyde dehydrogenase: OEM_18460, OEM_24380.
- Mandelonitrile <=> Prunasin. Prunasin + H2O <=> Mandelonitrile + D-Glucose (R02558, EC 3.2.1.21). Catalysed by beta-glucosidase: OEM_49270.
- Prunasin <=> Amygdalin. Prunasin + D-Glucose <=> Amygdalin + H2O (R02985, EC 3.2.1.21). Catalysed by beta-glucosidase: OEM_49270.
- Quercetin <=> Isoquercitrin. Isoquercitrin + H2O <=> Quercetin + beta-D-Glucose (R13065, EC 3.2.1.21). Catalysed by beta-glucosidase: OEM_49270.
- 4-Coumaryl alcohol <=> p-Hydroxyphenyl lignin (R04007, EC 1.11.1.21). Catalysed by catalase-peroxidase: OEM_24240.
- Coniferyl alcohol <=> Guaiacyl lignin (R02596, EC 1.11.1.21). Catalysed by catalase-peroxidase: OEM_24240.
- Sinapyl alcohol <=> Syringyl lignin (R03919, EC 1.11.1.21). Catalysed by catalase-peroxidase: OEM_24240.
- Itaconate <=> Itaconyl-CoA. ATP + Itaconate + CoA <=> ADP + Orthophosphate + Itaconyl-CoA (R02404, EC 6.2.1.5). Catalysed by succinyl-CoA synthetase alpha subunit: OEM_09620; succinyl-CoA synthetase beta subunit: OEM_09610.
- D-Fructose 6-phosphate <=> D-Fructose 1,6-bisphosphate. Diphosphate + D-Fructose 6-phosphate <=> Orthophosphate + D-Fructose 1,6-bisphosphate (R00764, EC 2.7.1.90). Catalysed by ATP-dependent phosphofructokinase / diphosphate-dependent phosphofructokinase: OEM_37410.
- GTP <=> GMP. GTP + H2O <=> GMP + Diphosphate (R00426, EC 3.6.1.9). Catalysed by nucleoside triphosphate diphosphatase: OEM_10740.
- GTP <=> Guanosine 3'-diphosphate 5'-triphosphate. ATP + GTP <=> AMP + Guanosine 3'-diphosphate 5'-triphosphate (R00429, EC 2.7.6.5). Catalysed by GTP diphosphokinase / guanosine-3',5'-bis(diphosphate) 3'-diphosphatase: OEM_33120.
- Guanosine 3'-diphosphate 5'-triphosphate <=> Guanosine 3',5'-bis(diphosphate). Guanosine 3'-diphosphate 5'-triphosphate + H2O <=> Guanosine 3',5'-bis(diphosphate) + Orthophosphate (R03409, EC 3.6.1.11, 3.6.1.40). Catalysed by exopolyphosphatase / guanosine-5'-triphosphate,3'-diphosphate pyrophosphatase: OEM_10790, OEM_45640.
- Guanosine 3',5'-bis(diphosphate) <=> GDP. Guanosine 3',5'-bis(diphosphate) + H2O <=> GDP + Diphosphate (R00336, EC 3.1.7.2). Catalysed by GTP diphosphokinase / guanosine-3',5'-bis(diphosphate) 3'-diphosphatase: OEM_33120.
- GDP <=> GTP. GTP + Pyruvate <=> GDP + Phosphoenolpyruvate (R00430, EC 2.7.1.40). Catalysed by pyruvate kinase: OEM_29340.
- GTP <=> 3',5'-Cyclic GMP. GTP <=> 3',5'-Cyclic GMP + Diphosphate (R00434, EC 4.6.1.1). Catalysed by adenylate cyclase: OEM_04380, OEM_11360, OEM_13270, OEM_29250, OEM_38890.
- Guanosine <=> Guanine. Guanosine + H2O <=> Guanine + D-Ribose (R01677, EC 3.2.2.1). Catalysed by purine nucleosidase: OEM_42420.
- Guanine <=> GMP. GMP + Diphosphate <=> Guanine + 5-Phospho-alpha-D-ribose 1-diphosphate (R01229, EC 2.4.2.8). Catalysed by hypoxanthine phosphoribosyltransferase: OEM_04500.
- Xanthosine <=> Xanthine. Xanthosine + H2O <=> Xanthine + D-Ribose (R02143, EC 3.2.2.1). Catalysed by purine nucleosidase: OEM_42420.
- Xanthine <=> Xanthosine 5'-phosphate. Xanthosine 5'-phosphate + Diphosphate <=> Xanthine + 5-Phospho-alpha-D-ribose 1-diphosphate (R02142, EC 2.4.2.8). Catalysed by hypoxanthine phosphoribosyltransferase: OEM_04500.
- Xanthosine <=> Xanthine. Xanthosine + Orthophosphate <=> Xanthine + alpha-D-Ribose 1-phosphate (R02297, EC 2.4.2.1). Catalysed by purine-nucleoside phosphorylase: OEM_41780.
- 1,7-Dimethylxanthine <=> 5-Acetylamino-6-formylamino-3-methyluracil (R07940, EC 2.3.1.5). Catalysed by arylamine N-acetyltransferase: OEM_05100.
- dGTP <=> dGMP. dGTP + H2O <=> dGMP + Diphosphate (R01855, EC 3.6.1.-). Catalysed by XTP/dITP diphosphohydrolase: OEM_14260.
- dGTP <=> Deoxyguanosine. dGTP + H2O <=> Deoxyguanosine + Triphosphate (R01856, EC 3.1.5.1). Catalysed by dGTPase: OEM_18090.
- Deoxyguanosine <=> Guanine. Deoxyguanosine + Orthophosphate <=> Guanine + 2-Deoxy-D-ribose 1-phosphate (R01969, EC 2.4.2.1). Catalysed by purine-nucleoside phosphorylase: OEM_41780.
- Dihydrofolate <=> Folate. Dihydrofolate + NAD+ <=> Folate + NADH + H+ (R02235, EC 1.5.1.3). Catalysed by dihydrofolate reductase: OEM_35210.
- Folate <=> Tetrahydrofolate. Tetrahydrofolate + 2 NAD+ <=> Folate + 2 NADH + 2 H+ (R00937, EC 1.5.1.3). Catalysed by dihydrofolate reductase: OEM_35210.
- Folinic acid <=> 5,10-Methenyltetrahydrofolate. ATP + Folinic acid + H+ <=> ADP + Orthophosphate + 5,10-Methenyltetrahydrofolate (R02301, EC 6.3.3.2). Catalysed by 5-formyltetrahydrofolate cyclo-ligase: OEM_09900.
- Tetrahydrofolate <=> 10-Formyltetrahydrofolate. L-Methionyl-tRNA + 10-Formyltetrahydrofolate <=> Tetrahydrofolate + N-Formylmethionyl-tRNA (R03940, EC 2.1.2.9). Catalysed by methionyl-tRNA formyltransferase: OEM_31780.
- Tetrahydrofolate <=> 5,10-Methenyltetrahydrofolate. 5'-Phosphoribosylglycinamide + 5,10-Methenyltetrahydrofolate + H2O <=> 5'-Phosphoribosyl-N-formylglycinamide + Tetrahydrofolate (R04326, EC 2.1.2.2). Catalysed by phosphoribosylglycinamide formyltransferase 1: OEM_09670.
- Folate <=> Tetrahydrofolate. Tetrahydrofolate + 2 NADP+ <=> Folate + 2 NADPH + 2 H+ (R00940, EC 1.5.1.3). Catalysed by dihydrofolate reductase: OEM_35210.
- Dihydrofolate <=> Folate. Dihydrofolate + NADP+ <=> Folate + NADPH + H+ (R02236, EC 1.5.1.3). Catalysed by dihydrofolate reductase: OEM_35210.
- L-Methionine <=> Methanethiol. O-Acetyl-L-homoserine + Methanethiol <=> L-Methionine + Acetate (R00651, EC 2.5.1.49). Catalysed by O-acetylhomoserine (thiol)-lyase: OEM_42100.
- Thiosulfate <=> Sulfite. Thiosulfate + Cyanide ion <=> Sulfite + Thiocyanate (R01931, EC 2.8.1.1). Catalysed by thiosulfate/3-mercaptopyruvate sulfurtransferase: OEM_06700, OEM_19010, OEM_41460.
- Adenylyl sulfate <=> P1,P4-Bis(5'-adenosyl)tetraphosphate. Adenylyl sulfate + ATP <=> Sulfate + P1,P4-Bis(5'-adenosyl)tetraphosphate (R01618, EC 2.7.7.53). Catalysed by ATP adenylyltransferase: OEM_33400.
- AMP <=> Adenosine. ATP + Adenosine <=> ADP + AMP (R00185, EC 2.7.1.20). Catalysed by adenosine kinase: OEM_20490.
- Adenosine <=> Adenine. Adenosine + H2O <=> Adenine + D-Ribose (R01245, EC 3.2.2.1). Catalysed by purine nucleosidase: OEM_42420.
- Adenosine <=> Adenine. Adenosine + Orthophosphate <=> Adenine + alpha-D-Ribose 1-phosphate (R01561, EC 2.4.2.1). Catalysed by purine-nucleoside phosphorylase: OEM_41780; purine-nucleoside/S-methyl-5'-thioadenosine phosphorylase / adenosine deaminase: OEM_20990.
- AMP <=> Adenine. AMP + Diphosphate <=> Adenine + 5-Phospho-alpha-D-ribose 1-diphosphate (R00190, EC 2.4.2.7). Catalysed by adenine phosphoribosyltransferase: OEM_33130.
- P1,P4-Bis(5'-adenosyl)tetraphosphate <=> ADP. ADP + ATP <=> Orthophosphate + P1,P4-Bis(5'-adenosyl)tetraphosphate (R00126, EC 2.7.7.53). Catalysed by ATP adenylyltransferase: OEM_33400.
- ATP <=> AMP. ATP + H2O <=> AMP + Diphosphate (R00087, EC 3.6.1.9). Catalysed by nucleoside triphosphate diphosphatase: OEM_10740.
- ATP <=> 3',5'-Cyclic AMP. ATP <=> 3',5'-Cyclic AMP + Diphosphate (R00089, EC 4.6.1.1). Catalysed by adenylate cyclase: OEM_04380, OEM_11360, OEM_13270, OEM_29250, OEM_38890.
- dATP <=> dADP. dATP + Pyruvate <=> dADP + Phosphoenolpyruvate (R01138, EC 2.7.1.40). Catalysed by pyruvate kinase: OEM_29340.
- dADP <=> dAMP. ATP + dAMP <=> ADP + dADP (R01547, EC 2.7.4.3). Catalysed by adenylate kinase: OEM_43470.
- Deoxyadenosine <=> Deoxyinosine. Deoxyadenosine + H2O <=> Deoxyinosine + Ammonia (R02556, EC 3.5.4.4). Catalysed by adenosine deaminase: OEM_41890.
- Deoxyadenosine <=> Adenine. Deoxyadenosine + Orthophosphate <=> Adenine + 2-Deoxy-D-ribose 1-phosphate (R02557, EC 2.4.2.1). Catalysed by purine-nucleoside phosphorylase: OEM_41780.
- Methanesulfonic acid <=> Sulfite. Methanesulfonic acid + Reduced FMN + Oxygen <=> FMN + Sulfite + H2O + Formaldehyde (R10206, EC 1.14.14.34, 1.14.14.5). Catalysed by alkanesulfonate monooxygenase: OEM_32200, OEM_45360.
- Methanethiol <=> Dimethyl sulfide. S-Adenosyl-L-methionine + Methanethiol <=> S-Adenosyl-L-homocysteine + Dimethyl sulfide (R11546, EC 2.1.1.334). Catalysed by methanethiol S-methyltransferase: OEM_40840.
- Cob(I)yrinate a,c diamide <=> Adenosyl cobyrinate a,c diamide. Cob(I)yrinate a,c diamide + ATP <=> Adenosyl cobyrinate a,c diamide + Triphosphate (R05220, EC 2.5.1.17). Catalysed by cob(I)alamin adenosyltransferase: OEM_13970; cob(I)alamin adenosyltransferase: OEM_35760.
- 1-(5'-Phosphoribosyl)-5-amino-4-imidazolecarboxamide <=> 5-Amino-4-imidazolecarboxyamide. 1-(5'-Phosphoribosyl)-5-amino-4-imidazolecarboxamide + Diphosphate <=> 5-Amino-4-imidazolecarboxyamide + 5-Phospho-alpha-D-ribose 1-diphosphate (R04378, EC 2.4.2.7). Catalysed by adenine phosphoribosyltransferase: OEM_33130.
- Inosine <=> Hypoxanthine. Inosine + H2O <=> Hypoxanthine + D-Ribose (R01770, EC 3.2.2.1). Catalysed by purine nucleosidase: OEM_42420.
- Hypoxanthine <=> Deoxyinosine. Deoxyinosine + Orthophosphate <=> Hypoxanthine + 2-Deoxy-D-ribose 1-phosphate (R02748, EC 2.4.2.1). Catalysed by purine-nucleoside phosphorylase: OEM_41780.
- IMP <=> Hypoxanthine. IMP + Diphosphate <=> Hypoxanthine + 5-Phospho-alpha-D-ribose 1-diphosphate (R01132, EC 2.4.2.8). Catalysed by hypoxanthine phosphoribosyltransferase: OEM_04500.
- IMP <=> GMP. IMP + Ammonia + NADP+ <=> GMP + NADPH + H+ (R01134, EC 1.7.1.7). Catalysed by GMP reductase: OEM_25530.
- Dimethylallyl diphosphate <=> tRNA containing 6-isopentenyladenosine. Dimethylallyl diphosphate + tRNA adenine <=> Diphosphate + tRNA containing 6-isopentenyladenosine (R01122, EC 2.5.1.75). Catalysed by tRNA dimethylallyltransferase: OEM_34900.
- 3-Methyl-2-oxobutanoic acid <=> L-Valine. L-Valine + Pyruvate <=> 3-Methyl-2-oxobutanoic acid + L-Alanine (R01215, EC 2.6.1.66). Catalysed by alanine-synthesizing transaminase: OEM_47350.
- 3-Methyl-2-oxobutanoic acid <=> [Dihydrolipoyllysine-residue (2-methylpropanoyl)transferase] S-(2-methylpropanoyl)dihydrolipoyllysine. 3-Methyl-2-oxobutanoic acid + Enzyme N6-(lipoyl)lysine <=> [Dihydrolipoyllysine-residue (2-methylpropanoyl)transferase] S-(2-methylpropanoyl)dihydrolipoyllysine + CO2 (R01701, EC 1.2.4.4). Catalysed by 2-oxoisovalerate dehydrogenase E1 component subunit alpha: OEM_15460; 2-oxoisovalerate dehydrogenase E1 component subunit beta: OEM_15470.
- 2-Oxobutanoate <=> 2-(alpha-Hydroxypropyl)thiamine diphosphate. 2-Oxobutanoate + Thiamin diphosphate <=> 2-(alpha-Hydroxypropyl)thiamine diphosphate + CO2 (R10996, EC 1.2.4.4). Catalysed by 2-oxoisovalerate dehydrogenase E1 component subunit alpha: OEM_15460; 2-oxoisovalerate dehydrogenase E1 component subunit beta: OEM_15470.
- 2-(alpha-Hydroxypropyl)thiamine diphosphate <=> Enzyme N6-(S-propyldihydrolipoyl)lysine. 2-(alpha-Hydroxypropyl)thiamine diphosphate + Enzyme N6-(lipoyl)lysine <=> Enzyme N6-(S-propyldihydrolipoyl)lysine + Thiamin diphosphate (R10997, EC 1.2.4.4). Catalysed by 2-oxoisovalerate dehydrogenase E1 component subunit alpha: OEM_15460; 2-oxoisovalerate dehydrogenase E1 component subunit beta: OEM_15470.
- (S)-3-Methyl-2-oxopentanoic acid <=> [Dihydrolipoyllysine-residue (2-methylpropanoyl)transferase] S-(2-methylbutanoyl)dihydrolipoyllysine. (S)-3-Methyl-2-oxopentanoic acid + Enzyme N6-(lipoyl)lysine <=> [Dihydrolipoyllysine-residue (2-methylpropanoyl)transferase] S-(2-methylbutanoyl)dihydrolipoyllysine + CO2 (R04225, EC 1.2.4.4). Catalysed by 2-oxoisovalerate dehydrogenase E1 component subunit alpha: OEM_15460; 2-oxoisovalerate dehydrogenase E1 component subunit beta: OEM_15470.
- (S)-2-Methylbutanoyl-CoA <=> [Dihydrolipoyllysine-residue (2-methylpropanoyl)transferase] S-(2-methylbutanoyl)dihydrolipoyllysine. (S)-2-Methylbutanoyl-CoA + Enzyme N6-(dihydrolipoyl)lysine <=> CoA + [Dihydrolipoyllysine-residue (2-methylpropanoyl)transferase] S-(2-methylbutanoyl)dihydrolipoyllysine (R03174, EC 2.3.1.168). Catalysed by 2-oxoisovalerate dehydrogenase E2 component (dihydrolipoyl transacylase): OEM_15480.
- D-Fructose <=> D-Fructose 6-phosphate. ATP + D-Fructose <=> ADP + D-Fructose 6-phosphate (R00760, EC 2.7.1.4). Catalysed by fructokinase: OEM_09440.
- D-Fructose 1-phosphate <=> Glycerone phosphate. D-Fructose 1-phosphate <=> Glycerone phosphate + D-Glyceraldehyde (R02568, EC 4.1.2.13). Catalysed by fructose-bisphosphate aldolase, class I: OEM_51820; fructose-bisphosphate aldolase, class II: OEM_47060.
- alpha-D-Glucose <=> beta-D-Glucose (R01602, EC 5.1.3.3). Catalysed by aldose 1-epimerase: OEM_47200.
- beta-D-Glucose <=> beta-D-Glucose 6-phosphate. ATP + beta-D-Glucose <=> ADP + beta-D-Glucose 6-phosphate (R01600, EC 2.7.1.2). Catalysed by glucokinase: OEM_44250.
- beta-D-Glucose <=> beta-D-Glucose 6-phosphate. Polyphosphate + beta-D-Glucose <=> Polyphosphate + beta-D-Glucose 6-phosphate (R02187, EC 2.7.1.63). Catalysed by polyphosphate glucokinase: OEM_34670.
- CTP <=> CMP. CTP + H2O <=> CMP + Diphosphate (R00515, EC 3.6.1.9, 3.6.1.-). Catalysed by nucleoside triphosphate diphosphatase: OEM_10740; nucleoside triphosphate pyrophosphatase: OEM_41450.
- Cytidine <=> Uridine. Cytidine + H2O <=> Uridine + Ammonia (R01878, EC 3.5.4.5). Catalysed by cytidine deaminase: OEM_41910.
- Uracil <=> Cytosine. Cytosine + H2O <=> Uracil + Ammonia (R00974, EC 3.5.4.1). Catalysed by cytosine/creatinine deaminase: OEM_19640.
- CDP <=> CMP. ATP + CMP <=> ADP + CDP (R00512, EC 2.7.4.25). Catalysed by CMP/dCMP kinase: OEM_28290.
- dCTP <=> dUTP. dCTP + H2O <=> dUTP + Ammonia (R02325, EC 3.5.4.13). Catalysed by dCTP deaminase: OEM_47470.
- dUDP <=> dUMP. ATP + dUMP <=> ADP + dUDP (R02098, EC 2.7.4.9). Catalysed by dTMP kinase: OEM_40950.
- D-Proline <=> 1-Pyrroline-2-carboxylate. D-Proline + Oxygen <=> 1-Pyrroline-2-carboxylate + Hydrogen peroxide (R02894, EC 1.4.3.3). Catalysed by D-amino-acid oxidase: OEM_24760.
- L-Serine <=> L-Cysteine. L-Serine + Hydrogen sulfide <=> L-Cysteine + H2O (R00891, EC 4.2.1.22). Catalysed by cystathionine beta-synthase: OEM_11170.
- L-Serine <=> 5,10-Methylenetetrahydromethanopterin. L-Serine + 5,6,7,8-Tetrahydromethanopterin <=> 5,10-Methylenetetrahydromethanopterin + Glycine + H2O (R09099, EC 2.1.2.1). Catalysed by glycine hydroxymethyltransferase: OEM_11320.
- Chitobiose <=> N-Acetyl-D-glucosamine. Chitobiose + H2O <=> 2 N-Acetyl-D-glucosamine (R00022, EC 3.2.1.52). Catalysed by beta-N-acetylhexosaminidase: OEM_48470.
- Uroporphyrinogen I <=> Coproporphyrinogen I. Uroporphyrinogen I <=> Coproporphyrinogen I + 4 CO2 (R04972, EC 4.1.1.37). Catalysed by uroporphyrinogen decarboxylase: OEM_34420.
- Protoporphyrin <=> Magnesium protoporphyrin. ATP + Protoporphyrin + Magnesium cation + H2O <=> ADP + Orthophosphate + Magnesium protoporphyrin + 2 H+ (R03877, EC 6.6.1.1). Catalysed by magnesium chelatase subunit D: OEM_35770; magnesium chelatase subunit I: OEM_09700.
- Heme <=> Heme O. Heme + H2O + trans,trans-Farnesyl diphosphate <=> Heme O + Diphosphate (R07411, EC 2.5.1.141). Catalysed by heme o synthase: OEM_31400.
- Heme O <=> Heme A. Heme O + H2O + 2 Acceptor <=> Heme A + 2 Reduced acceptor (R07412, EC 1.17.99.9). Catalysed by heme a synthase: OEM_31380.
- Hydroxyproline <=> L-1-Pyrroline-3-hydroxy-5-carboxylate. Hydroxyproline + NAD+ <=> L-1-Pyrroline-3-hydroxy-5-carboxylate + NADH + H+ (R03291, EC 1.5.1.2). Catalysed by pyrroline-5-carboxylate reductase: OEM_45600.
- Hydroxyproline <=> L-1-Pyrroline-3-hydroxy-5-carboxylate. Hydroxyproline + NADP+ <=> L-1-Pyrroline-3-hydroxy-5-carboxylate + NADPH + H+ (R03293, EC 1.5.1.2). Catalysed by pyrroline-5-carboxylate reductase: OEM_45600.
- alpha-D-Ribose 1-phosphate <=> D-Ribose 5-phosphate (R01057, EC 5.4.2.2). Catalysed by phosphoglucomutase: OEM_38660.
- UMP <=> UTP. UTP + H2O <=> UMP + Diphosphate (R00662, EC 3.6.1.9, 3.6.1.-). Catalysed by nucleoside triphosphate diphosphatase: OEM_10740; nucleoside triphosphate pyrophosphatase: OEM_41450.
- UMP <=> Uracil. UMP + Diphosphate <=> Uracil + 5-Phospho-alpha-D-ribose 1-diphosphate (R00966, EC 2.4.2.9). Catalysed by pyrimidine operon attenuation protein / uracil phosphoribosyltransferase: OEM_31990.
- Thiamin diphosphate <=> Thiamin monophosphate. Thiamin diphosphate + H2O <=> Thiamin monophosphate + Orthophosphate (R00615, EC 3.6.1.-). Catalysed by ribosome biogenesis GTPase / thiamine phosphate phosphatase: OEM_40730.
- Thiamin diphosphate <=> Thiamin triphosphate. Thiamin diphosphate + ADP <=> Thiamin triphosphate + AMP (R11319, EC 2.7.4.3). Catalysed by adenylate kinase: OEM_43470.
- Inositol 1-phosphate <=> myo-Inositol. Inositol 1-phosphate + H2O <=> myo-Inositol + Orthophosphate (R01185, EC 3.1.3.25). Catalysed by myo-inositol-1(or 4)-monophosphatase: OEM_29460, OEM_34660, OEM_43980.
- 1-Phosphatidyl-D-myo-inositol <=> Phosphatidyl-myo-inositol monomannoside. GDP-D-mannose + 1-Phosphatidyl-D-myo-inositol <=> GDP + Phosphatidyl-myo-inositol monomannoside (R12038, EC 2.4.1.345). Catalysed by phosphatidyl-myo-inositol alpha-mannosyltransferase: OEM_33370.
- Phosphatidyl-myo-inositol monomannoside <=> Triacylated phosphatidyl-myo-inositol monomannoside. Acyl-CoA + Phosphatidyl-myo-inositol monomannoside <=> CoA + Triacylated phosphatidyl-myo-inositol monomannoside (R12039, EC 2.3.1.265). Catalysed by phosphatidylinositol dimannoside acyltransferase: OEM_33380.
- Triacylated phosphatidyl-myo-inositol monomannoside <=> Triacylated phosphatidyl-myo-inositol dimannoside. GDP-D-mannose + Triacylated phosphatidyl-myo-inositol monomannoside <=> GDP + Triacylated phosphatidyl-myo-inositol dimannoside (R12041, EC 2.4.1.346). Catalysed by phosphatidyl-myo-inositol dimannoside synthase: OEM_20640.
- Triacylated phosphatidyl-myo-inositol dimannoside <=> Triacylated phosphatidyl-myo-inositol trimannoside. GDP-D-mannose + Triacylated phosphatidyl-myo-inositol dimannoside <=> GDP + Triacylated phosphatidyl-myo-inositol trimannoside (R11994, EC 2.4.1.-). Catalysed by alpha-1,6-mannosyltransferase: OEM_19020.
- Phosphatidyl-myo-inositol monomannoside <=> Phosphatidyl-myo-inositol dimannoside. GDP-D-mannose + Phosphatidyl-myo-inositol monomannoside <=> GDP + Phosphatidyl-myo-inositol dimannoside (R12040, EC 2.4.1.346). Catalysed by phosphatidyl-myo-inositol dimannoside synthase: OEM_20640.
- Phosphatidyl-myo-inositol dimannoside <=> Triacylated phosphatidyl-myo-inositol dimannoside. Acyl-CoA + Phosphatidyl-myo-inositol dimannoside <=> CoA + Triacylated phosphatidyl-myo-inositol dimannoside (R12042, EC 2.3.1.265). Catalysed by phosphatidylinositol dimannoside acyltransferase: OEM_33380.
- Menaquinone <=> Menaquinol. Menaquinone + H+ + NADH <=> Menaquinol + NAD+ (R02964, EC 1.6.5.2). Catalysed by NAD(P)H dehydrogenase (quinone): OEM_37320.
- 2-Polyprenyl-6-methoxy-1,4-benzoquinone <=> 2-Polyprenyl-3-methyl-6-methoxy-1,4-benzoquinone. 2-Polyprenyl-6-methoxy-1,4-benzoquinone + S-Adenosyl-L-methionine <=> 2-Polyprenyl-3-methyl-6-methoxy-1,4-benzoquinone + S-Adenosyl-L-homocysteine (R08774). Catalysed by demethylmenaquinone methyltransferase / 2-methoxy-6-polyprenyl-1,4-benzoquinol methylase: OEM_44870.
- Links Ubiquinol and Ubiquinone. 2 Ubiquinol + Oxygen + 4 H+ <=> 2 Ubiquinone + 2 H2O + 4 H+ (R11325, EC 7.1.1.7). Catalysed by cytochrome bd ubiquinol oxidase subunit I: OEM_29270; cytochrome bd ubiquinol oxidase subunit II: OEM_29280.
- L-Homocysteine <=> L-Methionine. S-Methyl-L-methionine + L-Homocysteine <=> 2 L-Methionine (R11063, EC 2.1.1.10). Catalysed by homocysteine S-methyltransferase: OEM_15780.
- meso-2,6-Diaminoheptanedioate <=> UDP-N-acetylmuramoyl-L-alanyl-gamma-D-glutamyl-meso-2,6-diaminopimelate. ATP + UDP-N-acetylmuramoyl-L-alanyl-D-glutamate + meso-2,6-Diaminoheptanedioate <=> ADP + Orthophosphate + UDP-N-acetylmuramoyl-L-alanyl-gamma-D-glutamyl-meso-2,6-diaminopimelate (R02788, EC 6.3.2.13). Catalysed by UDP-N-acetylmuramoyl-L-alanyl-D-glutamate--2,6-diaminopimelate ligase: OEM_20900.
- UDP-N-acetylmuramoyl-L-alanyl-gamma-D-glutamyl-meso-2,6-diaminopimelate <=> UDP-N-acetylmuramoyl-L-alanyl-D-glutamyl-6-carboxy-L-lysyl-D-alanyl-D-alanine. ATP + UDP-N-acetylmuramoyl-L-alanyl-gamma-D-glutamyl-meso-2,6-diaminopimelate + D-Alanyl-D-alanine <=> ADP + Orthophosphate + UDP-N-acetylmuramoyl-L-alanyl-D-glutamyl-6-carboxy-L-lysyl-D-alanyl-D-alanine (R04617, EC 6.3.2.10). Catalysed by UDP-N-acetylmuramoyl-tripeptide--D-alanyl-D-alanine ligase: OEM_20910.
- UDP-N-acetylmuramoyl-L-alanyl-D-glutamyl-6-carboxy-L-lysyl-D-alanyl-D-alanine <=> Undecaprenyl-diphospho-N-acetylmuramoyl-L-alanyl-D-glutamyl-meso-2,6-diaminopimeloyl-D-alanyl-D-alanine. UDP-N-acetylmuramoyl-L-alanyl-D-glutamyl-6-carboxy-L-lysyl-D-alanyl-D-alanine + di-trans,poly-cis-Undecaprenyl phosphate <=> UMP + Undecaprenyl-diphospho-N-acetylmuramoyl-L-alanyl-D-glutamyl-meso-2,6-diaminopimeloyl-D-alanyl-D-alanine (R05630, EC 2.7.8.13). Catalysed by phospho-N-acetylmuramoyl-pentapeptide-transferase: OEM_20920.
- Undecaprenyl-diphospho-N-acetylmuramoyl-L-alanyl-D-glutamyl-meso-2,6-diaminopimeloyl-D-alanyl-D-alanine <=> Undecaprenyl-diphospho-N-acetylmuramoyl-(N-acetylglucosamine)-L-alanyl-D-glutamyl-meso-2,6-diaminopimeloyl-D-alanyl-D-alanine. Undecaprenyl-diphospho-N-acetylmuramoyl-L-alanyl-D-glutamyl-meso-2,6-diaminopimeloyl-D-alanyl-D-alanine + UDP-N-acetyl-alpha-D-glucosamine <=> Undecaprenyl-diphospho-N-acetylmuramoyl-(N-acetylglucosamine)-L-alanyl-D-glutamyl-meso-2,6-diaminopimeloyl-D-alanyl-D-alanine + UDP (R05032, EC 2.4.1.227). Catalysed by UDP-N-acetylglucosamine--N-acetylmuramyl-(pentapeptide) pyrophosphoryl-undecaprenol N-acetylglucosamine transferase: OEM_20950.
- UDP-glucose <=> D-Glucose 1-phosphate. UDP-glucose + H2O <=> UMP + D-Glucose 1-phosphate (R00287, EC 3.6.1.9). Catalysed by nucleoside triphosphate diphosphatase: OEM_10740.
- Sucrose <=> D-Glucose + D-Fructose. Sucrose + H2O <=> D-Fructose + D-Glucose (R00801, EC 3.2.1.20). Catalysed by alpha-glucosidase: OEM_15640.
- alpha,alpha-Trehalose <=> D-Glucose. alpha,alpha-Trehalose + H2O <=> 2 D-Glucose (R00010, EC 3.2.1.28). Catalysed by alpha,alpha-trehalase: OEM_16400.
- UDP-glucose <=> alpha,alpha'-Trehalose 6-phosphate. UDP-glucose + alpha-D-Glucose 6-phosphate <=> UDP + alpha,alpha'-Trehalose 6-phosphate (R02737, EC 2.4.1.15). Catalysed by trehalose 6-phosphate synthase: OEM_05830.
- alpha,alpha'-Trehalose 6-phosphate <=> alpha,alpha-Trehalose. alpha,alpha'-Trehalose 6-phosphate + H2O <=> alpha,alpha-Trehalose + Orthophosphate (R02778, EC 3.1.3.12). Catalysed by trehalose 6-phosphate phosphatase: OEM_42360.
- Cellobiose <=> D-Glucose. Cellobiose + H2O <=> 2 D-Glucose (R00306, EC 3.2.1.21). Catalysed by beta-glucosidase: OEM_49270.
- Cellulose <=> Cellodextrin. Cellulose + H2O <=> Cellulose + Cellodextrin (R11307, EC 3.2.1.4). Catalysed by endoglucanase: OEM_02950.
- Cellodextrin <=> Cellobiose. Cellodextrin + (n-2) H2O <=> (n-2) D-Glucose + Cellobiose (R02887, EC 3.2.1.21). Catalysed by beta-glucosidase: OEM_49270.
- Cellodextrin <=> Cellobiose (R11308, EC 3.2.1.4). Catalysed by endoglucanase: OEM_02950.
- beta-D-Glucoside <=> D-Glucose. beta-D-Glucoside + H2O <=> D-Glucose + ROH (R03527, EC 3.2.1.21). Catalysed by beta-glucosidase: OEM_49270.
